Nitrogen metabolism in Midichloria mitochondrii (strain IricVA)
Subsystem of Path2Models BMID000000141706, a genome-scale metabolic model of Midichloria mitochondrii (strain IricVA). It holds 6 reactions and 9 genes.
The model assigns no subsystems; reactions are grouped by the KEGG pathway of their KEGG reaction, so a group may be only a fragment of its pathway. Arrows are two-way because the pipeline did not curate directions.

reaction | equation | compartment | EC | gene rule | PMID
L-Glutamate:ammonia ligase (ADP-forming) | H(+) + L-glutamine zwitterion + ADP + phosphate <=> NH4(+) + ATP + L-glutamate | intracellular | 6.3.1.2 | midi_01032 or midi_01205 or MetaCyc_GI3H_1031_MONOMER | -
L-glutamate:NAD+ oxidoreductase (deaminating) | H2O + NAD(+) + L-glutamate <=> H(+) + NADH(2-) + NH4(+) + 2-oxoglutarate | intracellular | 1.4.1.2, 1.4.1.3, 1.4.1.4 | midi_00639 or midi_00871 or MetaCyc_GI3H_639_MONOMER | -
L-glutamate:NAD+ oxidoreductase (transaminating) | H(+) + NADH(2-) + 2-oxoglutarate + L-glutamine zwitterion <=> NAD(+) + 2 L-glutamate | intracellular | 1.4.1.14 | midi_00639 or midi_00871 | -
L-Glutamate:NADP+ oxidoreductase (transaminating) | H(+) + 2-oxoglutarate + L-glutamine zwitterion + NADPH <=> NADP(+) + 2 L-glutamate | intracellular | 1.4.1.13 | midi_00639 or midi_00871 or MetaCyc_GI3H_150_MONOMER | -
L-Glutamate:NADP+ oxidoreductase (deaminating) | H2O + NADP(+) + L-glutamate <=> H(+) + NH4(+) + 2-oxoglutarate + NADPH | intracellular | 1.4.1.13, 1.4.1.2, 1.4.1.3, 1.4.1.4 | midi_00639 or midi_00871 or MetaCyc_GI3H_150_MONOMER | -
carbonate hydro-lyase (carbon-dioxide-forming) | H(+) + bicarbonate <=> CO(2) + H2O | intracellular | 1.6.5.4, 4.2.1.1 | midi_00371 or MetaCyc_GI3H_371_MONOMER | -

Genes: midi_00639, midi_00871, MetaCyc_GI3H_639_MONOMER, midi_01032, midi_01205, MetaCyc_GI3H_1031_MONOMER, midi_00371, MetaCyc_GI3H_371_MONOMER, MetaCyc_GI3H_150_MONOMER